output_orthofinder_from_sf301 (PaulineGHG/aucomana): 1-butanol autotrophic biosynthesis (engineered)
Organism: an organism or community that the file does not name
5 reactions and 7 genes.

- 2-phospho-D-glycerate ⇌ H2O + phosphoenolpyruvate in the cytosol. enolase, encoded by ECIAI1_2887.
- H+ + phosphoenolpyruvate + ADP → ATP + pyruvate in the cytosol. pyruvate kinase I, encoded by (ECIAI1_1927) or (ECIAI1_1728).
- pyruvate + CoA + NAD+ → acetyl-CoA + CO2 + NADH in the cytosol. pyruvate dehydrogenase (d, encoded by (ECIAI1_0113) or (ECIAI1_0112).
- 2-phospho-D-glycerate ⇌ 3-phospho-D-glycerate in the cytosol. putative 2,3-bisphosphoglycerate-independent phosphoglycerate mutase, encoded by ECIAI1_3785.
- 3-phospho-D-glycerate + ATP ⇌ 3-phospho-D-glyceroyl phosphate + ADP in the cytosol. phosphoglycerate kinase, encoded by ECIAI1_3046.